One subsystem of 1196177.3 (emmamglass/PATHGENN), a genome-scale metabolic model of Listeria monocytogenes serotype 1/2a str. 95-0093: 8 reactions and 25 genes.
The model file names no subsystems; reactions are grouped by the subsystem or pathway that their identifiers have in BiGG, VMH, KEGG or MetaCyc, so a group may be only a fragment of its pathway.
Identifiers like lmo:lmo1680 are KEGG genes, often of other species, which seem to stand in for this genome's matching genes.

1. O-phosphorylhomoserine phosphate-lyase (adding selenocysteine), EC 2.5.1.48
   Selenocysteine + O-Phosphorylhomoserine <=> Selenocystathionine + Phosphate  (cytosol)
   Genes: lmo:lmo1680

2. Selenocystathionine L-homocysteine-lyase (deaminating), EC 4.4.1.8
   H2O + Selenocystathionine <=> Selenohomocysteine + NH3 + Pyruvate  (cytosol)
   Genes: lmn:LM5578_2569 or lmn:LM5578_1826 or fia:NA23_01565

3. 5-methyltetrahydropteroyltri-L-glutamate:L-selenohomocysteine Se-methyltransferase, EC 2.1.1.13, 2.1.1.14
   5-Methyltetrahydropteroyltri-L-glutamate + Selenohomocysteine <=> Tetrahydropteroyltri-L-glutamate + Selenomethionine  (cytosol)
   Genes: sagr:SAIL_20510 or lmn:LM5578_0924 or lmr:LMR479A_1780 or daa:AKL17_2636

4. Selenomethionine methanethiol-lyase (deaminating), EC 4.4.1.1, 4.4.1.11
   Selenomethionine + H2O <=> Methaneselenol + NH3 + 2-Oxobutyrate  (cytosol)
   Genes: rfr:Rfer_4139

5. methaneselenol:NADP+ oxidoreductase, EC 1.8.1.9
   Methylselenic acid + 2 NADPH + 3 H+ <=> Methaneselenol + 2 H2O + 2 NADP  (cytosol)
   Genes: tfa:BW733_11380 or chg:AXF12_10775 or elm:ELI_0642 or cte:CT1512 or rop:ROP_71870 or git:C6V83_10585 or mvq:MYVA_2637 or hcv:FTV88_2844 or lmo:lmo2478

6. ATP:selenate adenylyltransferase, EC 2.7.7.4
   Selenate + ATP <=> PPi + Adenylylselenate  (cytosol)
   Genes: pmob:HG718_01310 or fer:FNB15_04195 or dvn:HQ394_03370 or rpe:RPE_1761 or bsk:BCA52141_I1379 or nio:NITINOP_1277

7. Hydrogen selenide:NADP+ oxidoreductase, EC 1.8.1.-, 1.8.1.9
   Selenite + 3 NADPH + 4 H+ <=> 3 H2O + 3 NADP + Selenide  (cytosol)
   Genes: tfa:BW733_11380 or chg:AXF12_10775 or elm:ELI_0642 or cte:CT1512 or rop:ROP_71870 or git:C6V83_10585 or mvq:MYVA_2637 or hcv:FTV88_2844 or lmo:lmo2478

8. Selenide,Water Dikinase, EC 2.7.9.3
   H2O + ATP + Selenide <=> Selenophosphate + Phosphate + AMP + H+  (cytosol)
   Genes: mbs:MRBBS_2005

Subsystem: Selenocompound metabolism